One subsystem of 2702.467 (emmamglass/bacterialvaginosis_interactions), a genome-scale metabolic model of Gardnerella vaginalis: 4 reactions and 3 genes.
The model file names no subsystems; reactions are grouped by the subsystem or pathway that their identifiers have in BiGG, VMH, KEGG or MetaCyc, so a group may be only a fragment of its pathway.
The model names genes by KEGG entries, such as gvh:HMPREF9231_0029. These are probably homologs, not this organism's own genes.

- CO2 + Phosphoenolpyruvate + H2O ⇌ Oxaloacetate + Phosphate + H+ in the cytosol. Phosphoenolpyruvate Carboxylase (EC 4.1.1.31), encoded by gvh:HMPREF9231_0029.
- (R)-S-Lactoylglutathione + H2O ⇌ D-Lactate + GSH + H+ in the cytosol. Glyoxalase Ii (EC 3.1.2.6), encoded by ptt:VY86_02615.
- CoA + Pyruvate ⇌ Acetyl-CoA + Formate in the cytosol. Pyruvate Formate Lyase (EC 2.3.1.54), encoded by gvg:HMPREF0421_20633.
- H2O + Acetyl-CoA + Glyoxalate → CoA + H+ + L-Malate in the cytosol. Acetyl-Coa:Glyoxylate C-Acetyltransferase (Thioester-Hydrolysing, Carboxymethyl-Forming) (EC 2.3.3.9, 4.1.3.2), no gene assigned.

Genes: gvh:HMPREF9231_0029, ptt:VY86_02615, gvg:HMPREF0421_20633

Subsystem: Pyruvate metabolism